One subsystem of 1324352.13 (emmamglass/ProbioticsAndWomensHealth), a genome-scale metabolic model of Chryseobacterium gallinarum: 7 reactions and 27 genes.
The model file names no subsystems; reactions are grouped by the subsystem or pathway that their identifiers have in BiGG, VMH, KEGG or MetaCyc, so a group may be only a fragment of its pathway.
Gene identifiers with a prefix, such as emt:CPZ25_015905, appear to be sequence matches in KEGG and can belong to other species.

1. Hydrogen selenide:NADP+ oxidoreductase, EC 1.8.1.-, 1.8.1.9
   Selenite + 3 NADPH + 4 H+ <-> Selenide + 3 H2O + 3 NADP  (cytosol)
   Genes: emt:CPZ25_015905 or lrz:BJI69_02585 or cgn:OK18_15845 or elm:ELI_0642 or git:C6V83_10585 or cgn:OK18_01535 or mauu:NCTC10437_03774 or cgn:OK18_12430 or tsm:ASU32_13775 or mjd:JDM601_2244 or ran:Riean_0106 or gcr:GcLGCM259_1545 or msal:DSM43276_02439

2. methaneselenol:NADP+ oxidoreductase, EC 1.8.1.9
   Methylselenic acid + 2 NADPH + 3 H+ <-> Methaneselenol + 2 H2O + 2 NADP  (cytosol)
   Genes: emt:CPZ25_015905 or lrz:BJI69_02585 or cgn:OK18_15845 or elm:ELI_0642 or git:C6V83_10585 or cgn:OK18_01535 or mauu:NCTC10437_03774 or cgn:OK18_12430 or tsm:ASU32_13775 or mjd:JDM601_2244 or ran:Riean_0106 or gcr:GcLGCM259_1545 or msal:DSM43276_02439

3. Se-methyl-L-selenocysteine methaneselenol-lyase (deaminating; pyruvate-forming), EC 4.4.1.16
   H2O + Se-Methylselenocysteine <-> NH3 + Pyruvate + Methaneselenol  (cytosol)
   Genes: cgn:OK18_01885

4. Selenocystathionine L-homocysteine-lyase (deaminating), EC 4.4.1.8
   H2O + Selenocystathionine <-> NH3 + Pyruvate + Selenohomocysteine  (cytosol)
   Genes: fbr:FBFL15_1297

5. 5-methyltetrahydropteroyltri-L-glutamate:L-selenohomocysteine Se-methyltransferase, EC 2.1.1.13, 2.1.1.14
   5-Methyltetrahydropteroyltri-L-glutamate + Selenohomocysteine <-> Tetrahydropteroyltri-L-glutamate + Selenomethionine  (cytosol)
   Genes: cio:CEQ15_20760 or cgn:OK18_18980 or cgn:OK18_10420 or daa:AKL17_2636

6. Selenomethionine methanethiol-lyase (deaminating), EC 4.4.1.1, 4.4.1.11
   Selenomethionine + H2O <-> Methaneselenol + NH3 + 2-Oxobutyrate  (cytosol)
   Genes: cgn:OK18_01885 or cgn:OK18_14120

7. ATP:selenate adenylyltransferase, EC 2.7.7.4
   Selenate + ATP <-> PPi + Adenylylselenate  (cytosol)
   Genes: taz:TREAZ_1731 or fer:FNB15_04195 or cgn:OK18_08145 or apai:APAC_2597 or cad:Curi_c25190 or rpe:RPE_1761 or cgn:OK18_08150

Genes: cio:CEQ15_20760, cgn:OK18_18980, cgn:OK18_10420, daa:AKL17_2636, emt:CPZ25_015905, lrz:BJI69_02585, cgn:OK18_15845, elm:ELI_0642, git:C6V83_10585, cgn:OK18_01535, mauu:NCTC10437_03774, cgn:OK18_12430, tsm:ASU32_13775, mjd:JDM601_2244, ran:Riean_0106, gcr:GcLGCM259_1545, msal:DSM43276_02439, cgn:OK18_01885, cgn:OK18_14120, fbr:FBFL15_1297, taz:TREAZ_1731, fer:FNB15_04195, cgn:OK18_08145, apai:APAC_2597, cad:Curi_c25190, rpe:RPE_1761, cgn:OK18_08150

Subsystem: Selenocompound metabolism